GCA_001077535.2 (dienerlab/2026_strain_course): L-leucine degradation I
Organism: an organism or community that the file does not name
11 reactions and 7 genes.

1. L-Leucine:2-oxoglutarate aminotransferase, EC 2.6.1.42
   2-Oxoglutarate + L-Leucine <-> L-Glutamate + 4MOP  (cytosol)

2. L-Valine:2-oxoglutarate aminotransferase, EC 2.6.1.42
   2-Oxoglutarate + L-Valine <-> L-Glutamate + 3-Methyl-2-oxobutanoate  (cytosol)

3. L-Isoleucine:2-oxoglutarate aminotransferase, EC 2.6.1.42
   2-Oxoglutarate + L-Isoleucine <-> L-Glutamate + 3MOP  (cytosol)

4. (S)-3-methyl-2-oxopentanoate:NAD+ 2-oxidoreductase (CoA-methylbutanoylating), EC 1.2.1.25
   NAD + CoA + 3MOP -> CO2 + NADH + 2-Methylbutyryl-CoA  (cytosol)
   Genes: CP011968_1_40

5. 3-methyl-2-oxobutanoate:NAD+ oxidoreductase (CoA-mehtylpropanoylating), EC 1.2.1.25
   NAD + CoA + 3-Methyl-2-oxobutanoate -> CO2 + NADH + Isobutyryl-CoA  (cytosol)
   Genes: CP011968_1_40

6. 4-methyl-2-oxopentanoate:NAD+ oxidoreductase (CoA-mehtylpropanoylating), EC 1.2.1.25
   NAD + CoA + 4MOP -> CO2 + NADH + Isovaleryl-CoA  (cytosol)
   Genes: CP011968_1_40

7. 3-Methylbutanoyl-CoA:(acceptor) 2,3-oxidoreductase, EC 1.3.8.4
   H+ + FAD + Isovaleryl-CoA -> FADH2 + Dimethylacryloyl-CoA  (cytosol)
   Genes: CP011968_1_1023 or CP011968_1_479 or CP011968_1_851

8. 3-Methylcrotonoyl-CoA:carbon-dioxide ligase (ADP-forming), EC 6.4.1.4
   ATP + H2CO3 + Dimethylacryloyl-CoA -> Phosphate + H+ + ADP + 3-Methylglutaconyl-CoA  (cytosol)
   Genes: CP011968_1_1878 or CP011968_1_24

9. (S)-3-Hydroxy-3-methylglutaryl-CoA hydro-lyase (trans-3-methylglutaconyl-CoA-forming), EC 4.2.1.18
   HMG-CoA <-> H2O + 3-Methylglutaconyl-CoA  (cytosol)

10. (S)-3-hydroxy-3-methylglutaryl-CoA acetoacetate-lyase (acetyl-CoA-forming), EC 4.1.3.4
   HMG-CoA -> Acetyl-CoA + Acetoacetate  (cytosol)
   Genes: CP011968_1_845

11. 3-hydroxy-3-(4-methylpent-3-en-1-yl)glutaryl-CoA acetate-lyase (7-methyl-3-oxooct-6-enoyl-CoA-forming), EC 4.1.3.4
   3-Hydroxy-3-(4-methylpent-3-en-1-yl)glutaryl-CoA <-> Acetate + 7-Methyl-3-oxo-6-octenoyl-CoA  (cytosol)
   Genes: CP011968_1_845